Metabolism of xenobiotics by cytochrome P450 in an organism or community that the file does not name
Subsystem of model_Cauris2020 (icakin/Candidas), a genome-scale metabolic model of an organism or community that the file does not name. It holds 27 reactions and 15 genes.

- C00051_Glutathione + C14840_Bromobenzene-2,3-oxide <-> C14848_2,3-Dihydro-2-S-glutathionyl-3-hydroxy bromobenzene in the cytoplasmic. Bromobenzene-2,3-oxide + Glutathione <=> 2,3-Dihydro-2-S-glutathionyl-3-hydroxy bromobenzene (EC 2.5.1.18), encoded by CJI97_001503 or CJI97_003274 or CJI97_004132 or CJI97_002192 or CJI97_002186. KEGG R07070.
- C14802_1-Nitronaphthalene-7,8-oxide + C00051_Glutathione <-> C14804_1-Nitro-7-glutathionyl-8-hydroxy-7,8-dihydronaphthalene in the cytoplasmic. 1-Nitronaphthalene-7,8-oxide + Glutathione <=> 1-Nitro-7-glutathionyl-8-hydroxy-7,8-dihydronaphthalene (EC 3.2.2.30), no gene assigned. KEGG R07024.
- C00051_Glutathione + C14852_Benzo[a]pyrene-7,8-diol <-> C14856_7,8-Dihydro-7-hydroxy-8-S-glutathionyl-benzo[a]pyrene + C00001 in the cytoplasmic. Benzo[a]pyrene-7,8-diol + Glutathione <=> 7,8-Dihydro-7-hydroxy-8-S-glutathionyl-benzo[a]pyrene + H2O (EC 2.5.1.18), encoded by CJI97_002192 or CJI97_004132 or CJI97_002186 or CJI97_001503 or CJI97_003274. KEGG R07084.
- C06899_Chloral hydrate + C00004_NADH + C00080_H+ <-> C07490_Trichloroethanol + C00003_NAD+ + C00001 in the cytoplasmic. Chloral hydrate + NADH + H+ <=> Trichloroethanol + NAD+ + H2O (EC 1.1.1.1), encoded by CJI97_003636 or CJI97_001539 or CJI97_003687 or CJI97_002824 or CJI97_001435 or CJI97_004852 or CJI97_004394. KEGG R07105.
- C14858_2,2-Dichloroacetaldehyde + C00051_Glutathione <-> C14861_S-(2,2-Dichloro-1-hydroxy)ethyl glutathione in the cytoplasmic. 2,2-Dichloroacetaldehyde + Glutathione <=> S-(2,2-Dichloro-1-hydroxy)ethyl glutathione (EC 2.5.1.18), encoded by CJI97_003274 or CJI97_002192 or CJI97_001503 or CJI97_002186 or CJI97_004132. KEGG R07091.
- C14870_2-Bromoacetaldehyde + C00051_Glutathione <-> C13645_Hydrobromic acid + C14871_S-(Formylmethyl)glutathione in the cytoplasmic. 2-Bromoacetaldehyde + Glutathione <=> S-(Formylmethyl)glutathione + Hydrobromic acid (EC 2.5.1.18), encoded by CJI97_002186 or CJI97_002192 or CJI97_004132 or CJI97_001503 or CJI97_003274. KEGG R07116.
- C11088_1,2-Dibromoethane + C00051_Glutathione + C00080_H+ <-> 2 C13645_Hydrobromic acid + C14874_Glutathione episulfonium ion in the cytoplasmic. 1,2-Dibromoethane + Glutathione + H+ <=> Glutathione episulfonium ion + 2 Hydrobromic acid (EC 2.5.1.18), encoded by CJI97_002192 or CJI97_004132 or CJI97_002186 or CJI97_001503 or CJI97_003274. KEGG R07113.
- C14787_(1S,2R)-Naphthalene 1,2-oxide + C00051_Glutathione <-> C14793_(1R)-Glutathionyl-(2R)-hydroxy-1,2-dihydronaphthalene in the cytoplasmic. (1S,2R)-Naphthalene 1,2-oxide + Glutathione <=> (1R)-Glutathionyl-(2R)-hydroxy-1,2-dihydronaphthalene (EC 2.5.1.18), encoded by CJI97_001503 or CJI97_003274 or CJI97_002186 or CJI97_004132 or CJI97_002192. KEGG R07003.
- C06899_Chloral hydrate + C00003_NAD+ <-> C11150_Trichloroacetate + C00080_H+ + C00004_NADH in the mitochondria. Chloral hydrate + NAD+ <=> Trichloroacetate + NADH + H+ (EC 1.2.1.5), encoded by CJI97_001327 or CJI97_003276. KEGG R07104.
- C14786_(1R,2S)-Naphthalene 1,2-oxide <-> C11713_2-Naphthol in the cytoplasmic. (1R,2S)-Naphthalene 1,2-oxide <=> 2-Naphthol, no gene assigned. KEGG R07011.
- C14787_(1S,2R)-Naphthalene 1,2-oxide <-> C11713_2-Naphthol in the cytoplasmic. (1S,2R)-Naphthalene 1,2-oxide <=> 2-Naphthol, no gene assigned. KEGG R07012.
- C14787_(1S,2R)-Naphthalene 1,2-oxide <-> C11714_1-Naphthol in the cytoplasmic. (1S,2R)-Naphthalene 1,2-oxide <=> 1-Naphthol, no gene assigned. KEGG R07010.
- C14786_(1R,2S)-Naphthalene 1,2-oxide <-> C11714_1-Naphthol in the cytoplasmic. (1R,2S)-Naphthalene 1,2-oxide <=> 1-Naphthol, no gene assigned. KEGG R07009.
- C06790_Trichloroethene + C00051_Glutathione <-> C14868_S-(1,2-Dichlorovinyl)glutathione + C01327_Hydrochloric acid in the cytoplasmic. Trichloroethene + Glutathione <=> S-(1,2-Dichlorovinyl)glutathione + Hydrochloric acid (EC 2.5.1.18), encoded by CJI97_003274 or CJI97_002192 or CJI97_002186 or CJI97_001503 or CJI97_004132. KEGG R07100.
- C14857_1,1-Dichloroethylene epoxide + C00051_Glutathione <-> C14865_2-(S-Glutathionyl)acetyl chloride + C01327_Hydrochloric acid in the cytoplasmic. 1,1-Dichloroethylene epoxide + Glutathione <=> 2-(S-Glutathionyl)acetyl chloride + Hydrochloric acid (EC 2.5.1.18), encoded by CJI97_002192 or CJI97_003274 or CJI97_004132 or CJI97_002186 or CJI97_001503. KEGG R07092.
- C14865_2-(S-Glutathionyl)acetyl chloride + C00051_Glutathione <-> C14863_2-(S-Glutathionyl)acetyl glutathione + C01327_Hydrochloric acid in the cytoplasmic. 2-(S-Glutathionyl)acetyl chloride + Glutathione <=> 2-(S-Glutathionyl)acetyl glutathione + Hydrochloric acid (EC 2.5.1.18), encoded by CJI97_004132 or CJI97_001503 or CJI97_002192 or CJI97_003274 or CJI97_002186. KEGG R07094.
- C00051_Glutathione + C14859_Chloroacetyl chloride <-> C14864_S-(2-Chloroacetyl)glutathione + C01327_Hydrochloric acid in the cytoplasmic. Chloroacetyl chloride + Glutathione <=> S-(2-Chloroacetyl)glutathione + Hydrochloric acid (EC 2.5.1.18), encoded by CJI97_002186 or CJI97_003274 or CJI97_001503 or CJI97_004132 or CJI97_002192. KEGG R07093.
- C14800_1-Nitronaphthalene-5,6-oxide + C00051_Glutathione <-> C14805_1-Nitro-5-hydroxy-6-glutathionyl-5,6-dihydronaphthalene in the cytoplasmic. 1-Nitronaphthalene-5,6-oxide + Glutathione <=> 1-Nitro-5-hydroxy-6-glutathionyl-5,6-dihydronaphthalene (EC 2.5.1.18), encoded by CJI97_002192 or CJI97_004132 or CJI97_001503 or CJI97_002186 or CJI97_003274. KEGG R07025.
- C14851_Benzo[a]pyrene-4,5-oxide + C00051_Glutathione <-> C14855_4,5-Dihydro-4-hydroxy-5-S-glutathionyl-benzo[a]pyrene in the cytoplasmic. Benzo[a]pyrene-4,5-oxide + Glutathione <=> 4,5-Dihydro-4-hydroxy-5-S-glutathionyl-benzo[a]pyrene (EC 2.5.1.18), encoded by CJI97_001503 or CJI97_002192 or CJI97_004132 or CJI97_002186 or CJI97_003274. KEGG R07083.
- C14787_(1S,2R)-Naphthalene 1,2-oxide + C00051_Glutathione <-> C14792_(1S)-Hydroxy-(2S)-glutathionyl-1,2-dihydronaphthalene in the cytoplasmic. (1S,2R)-Naphthalene 1,2-oxide + Glutathione <=> (1S)-Hydroxy-(2S)-glutathionyl-1,2-dihydronaphthalene (EC 2.5.1.18), encoded by CJI97_004132 or CJI97_002192 or CJI97_001503 or CJI97_003274 or CJI97_002186. KEGG R07004.
- C14786_(1R,2S)-Naphthalene 1,2-oxide + C00051_Glutathione <-> C14791_(1R)-Hydroxy-(2R)-glutathionyl-1,2-dihydronaphthalene in the cytoplasmic. (1R,2S)-Naphthalene 1,2-oxide + Glutathione <=> (1R)-Hydroxy-(2R)-glutathionyl-1,2-dihydronaphthalene (EC 2.5.1.18), encoded by CJI97_001503 or CJI97_004132 or CJI97_003274 or CJI97_002192 or CJI97_002186. KEGG R07002.
- C00051_Glutathione + C19586_Aflatoxin B1-exo-8,9-epoxide <-> C11278_Aflatoxin B1exo-8,9-epoxide-GSH in the cytoplasmic. Aflatoxin B1-exo-8,9-epoxide + Glutathione <=> Aflatoxin B1exo-8,9-epoxide-GSH (EC 2.5.1.18), encoded by CJI97_003274 or CJI97_002186 or CJI97_002192 or CJI97_001503 or CJI97_004132. KEGG R09409.
- C00051_Glutathione + C14839_Bromobenzene-3,4-oxide <-> C14847_3,4-Dihydro-3-hydroxy-4-S-glutathionyl bromobenzene in the cytoplasmic. Bromobenzene-3,4-oxide + Glutathione <=> 3,4-Dihydro-3-hydroxy-4-S-glutathionyl bromobenzene (EC 2.5.1.18), encoded by CJI97_003274 or CJI97_002186 or CJI97_002192 or CJI97_004132 or CJI97_001503. KEGG R07069.
- C14802_1-Nitronaphthalene-7,8-oxide + C00051_Glutathione <-> C14803_1-Nitro-7-hydroxy-8-glutathionyl-7,8-dihydronaphthalene in the cytoplasmic. 1-Nitronaphthalene-7,8-oxide + Glutathione <=> 1-Nitro-7-hydroxy-8-glutathionyl-7,8-dihydronaphthalene (EC 2.5.1.18), encoded by CJI97_002186 or CJI97_002192 or CJI97_004132 or CJI97_001503 or CJI97_003274. KEGG R07023.
- C14800_1-Nitronaphthalene-5,6-oxide + C00051_Glutathione <-> C14806_1-Nitro-5-glutathionyl-6-hydroxy-5,6-dihydronaphthalene in the cytoplasmic. 1-Nitronaphthalene-5,6-oxide + Glutathione <=> 1-Nitro-5-glutathionyl-6-hydroxy-5,6-dihydronaphthalene (EC 2.5.1.18), encoded by CJI97_004132 or CJI97_002186 or CJI97_001503 or CJI97_002192 or CJI97_003274. KEGG R07026.
- C16453_4-(N-Nitrosomethylamino)-1-(3-pyridyl)-1-butanone + C00005_NADPH + C00080_H+ <-> C19574_4-(Methylnitrosamino)-1-(3-pyridyl)-1-butanol + C00006_NADP+ in the cytoplasmic. 4-(N-Nitrosomethylamino)-1-(3-pyridyl)-1-butanone + NADPH + H+ <=> 4-(Methylnitrosamino)-1-(3-pyridyl)-1-butanol + NADP+ (EC 1.1.1.184, 1.1.1.146, 1.3.1.20), encoded by CJI97_000350. KEGG R09420.
- C06205_1,2-Dihydronaphthalene-1,2-diol + C00006_NADP+ <-> C00005_NADPH + C00080_H+ + C03012_Naphthalene-1,2-diol in the cytoplasmic. 1,2-Dihydronaphthalene-1,2-diol + NADP+ <=> Naphthalene-1,2-diol + NADPH + H+ (EC 1.3.1.20), encoded by CJI97_000350. KEGG R07015.

Genes: CJI97_001503, CJI97_003274, CJI97_004132, CJI97_002192, CJI97_002186, CJI97_000350, CJI97_001327, CJI97_003276, CJI97_003636, CJI97_001539, CJI97_003687, CJI97_002824, CJI97_001435, CJI97_004852, CJI97_004394